A KEGG organism pathway
Organism: Pyrobaculum oguniense (Prokaryotes > Archaea > Thermoproteota > Pyrobaculum) (part 1 of 2)
Projected from a reference pathway through KEGG orthologs, so not all of it need apply to this organism.

## Reaction sequence 1
Step 1: Pyruvate <=> (S)-2-Acetolactate. (S)-2-Acetolactate + CO2 <=> 2 Pyruvate (R00226, EC 2.2.1.6). Catalysed by acetolactate synthase I/II/III large subunit: Pogu_0410, Pogu_2595; acetolactate synthase II small subunit: Pogu_0411.
Step 2: (S)-2-Acetolactate <=> 3-Hydroxy-3-methyl-2-oxobutanoic acid (R05071, EC 1.1.1.86). Catalysed by ketol-acid reductoisomerase: Pogu_0412.
Step 3: 3-Hydroxy-3-methyl-2-oxobutanoic acid <=> (R)-2,3-Dihydroxy-3-methylbutanoate. (R)-2,3-Dihydroxy-3-methylbutanoate + NADP+ <=> 3-Hydroxy-3-methyl-2-oxobutanoic acid + NADPH + H+ (R04440, EC 1.1.1.86). Catalysed by ketol-acid reductoisomerase: Pogu_0412.
Alternative to steps 2-3: (S)-2-Acetolactate => (R)-2,3-Dihydroxy-3-methylbutanoate. (R)-2,3-Dihydroxy-3-methylbutanoate + NADP+ <=> (S)-2-Acetolactate + NADPH + H+ (R04439, EC 1.1.1.86). Catalysed by ketol-acid reductoisomerase: Pogu_0412.
Step 4: (R)-2,3-Dihydroxy-3-methylbutanoate <=> 3-Methyl-2-oxobutanoic acid. (R)-2,3-Dihydroxy-3-methylbutanoate <=> 3-Methyl-2-oxobutanoic acid + H2O (R04441, EC 4.2.1.9). Catalysed by dihydroxy-acid dehydratase: Pogu_2593.
Step 5: 3-Methyl-2-oxobutanoic acid <=> L-Valine. L-Valine + 2-Oxoglutarate <=> 3-Methyl-2-oxobutanoic acid + L-Glutamate (R01214, EC 2.6.1.42). Catalysed by branched-chain amino acid aminotransferase: Pogu_0413.
Step 6: New starting compound: 2-Oxobutanoate <=> (S)-2-Aceto-2-hydroxybutanoate. Pyruvate + 2-Oxobutanoate <=> (S)-2-Aceto-2-hydroxybutanoate + CO2 (R08648, EC 2.2.1.6). Catalysed by acetolactate synthase I/II/III large subunit: Pogu_0410, Pogu_2595; acetolactate synthase II small subunit: Pogu_0411.
Step 7: (S)-2-Aceto-2-hydroxybutanoate <=> (R)-3-Hydroxy-3-methyl-2-oxopentanoate (R05069, EC 1.1.1.86). Catalysed by ketol-acid reductoisomerase: Pogu_0412.
Step 8: (R)-3-Hydroxy-3-methyl-2-oxopentanoate <=> (R)-2,3-Dihydroxy-3-methylpentanoate. (R)-2,3-Dihydroxy-3-methylpentanoate + NADP+ <=> (R)-3-Hydroxy-3-methyl-2-oxopentanoate + NADPH + H+ (R05068, EC 1.1.1.86). Catalysed by ketol-acid reductoisomerase: Pogu_0412.
Step 9: (R)-2,3-Dihydroxy-3-methylpentanoate <=> (S)-3-Methyl-2-oxopentanoic acid. (R)-2,3-Dihydroxy-3-methylpentanoate <=> (S)-3-Methyl-2-oxopentanoic acid + H2O (R05070, EC 4.2.1.9). Catalysed by dihydroxy-acid dehydratase: Pogu_2593.
Step 10: (S)-3-Methyl-2-oxopentanoic acid <=> L-Isoleucine. L-Isoleucine + 2-Oxoglutarate <=> (S)-3-Methyl-2-oxopentanoic acid + L-Glutamate (R02199, EC 2.6.1.42). Catalysed by branched-chain amino acid aminotransferase: Pogu_0413.

## Reaction sequence 2 (genes listed for only part of it)
Step 1: Acetyl-CoA <=> Acetoacetyl-CoA. 2 Acetyl-CoA <=> CoA + Acetoacetyl-CoA (R00238, EC 2.3.1.16, 2.3.1.9). Catalysed by acetyl-CoA C-acetyltransferase: Pogu_1346, Pogu_1537, Pogu_1904, Pogu_1982, Pogu_1983, Pogu_1986, Pogu_2093, Pogu_2672; acetyl-CoA acyltransferase: Pogu_1207, Pogu_2674.
Step 2: Acetoacetyl-CoA + Acetyl-CoA <=> (S)-3-Hydroxy-3-methylglutaryl-CoA. (S)-3-Hydroxy-3-methylglutaryl-CoA + CoA <=> Acetyl-CoA + H2O + Acetoacetyl-CoA (R01978, EC 2.3.3.10). Catalysed by hydroxymethylglutaryl-CoA synthase: Pogu_1539.
Step 3: (S)-3-Hydroxy-3-methylglutaryl-CoA <=> (R)-Mevalonate. (R)-Mevalonate + CoA + 2 NADP+ <=> (S)-3-Hydroxy-3-methylglutaryl-CoA + 2 NADPH + 2 H+ (R02082, EC 1.1.1.34). Catalysed by hydroxymethylglutaryl-CoA reductase (NADPH): Pogu_1536.
Step 4: (R)-Mevalonate <=> (R)-5-Phosphomevalonate. ATP + (R)-Mevalonate <=> ADP + (R)-5-Phosphomevalonate (R02245, EC 2.7.1.36). Catalysed by mevalonate kinase: Pogu_0564.
Step 5: (R)-5-Phosphomevalonate <=> trans-Anhydromevalonate 5-phosphate. (R)-5-Phosphomevalonate <=> trans-Anhydromevalonate 5-phosphate + H2O (R12894, EC 4.2.1.182). Catalysed by phosphomecalonate degydratase small subunit: Pogu_0208; phosphomecalonate degydratase large subunit: Pogu_0207.
Step 6: trans-Anhydromevalonate 5-phosphate <=> Isopentenyl phosphate. trans-Anhydromevalonate 5-phosphate <=> Isopentenyl phosphate + CO2 (R12895, EC 4.1.1.126). Catalysed by flavin prenyltransferase: Pogu_1742; anhydromevalonate phosphate decarboxylase: Pogu_0206.
Step 7: From the product of step 3: (R)-Mevalonate <=> (R)-Mevalonate 3-phosphate. Reaction R10779. No gene is listed for this step.
Step 8: (R)-Mevalonate 3-phosphate <=> (R)-Mevalonate 3,5-bisphosphate. Reaction R10780. No gene is listed for this step.
Step 9: (R)-Mevalonate 3,5-bisphosphate <=> Isopentenyl phosphate. Reaction R10781. No gene is listed for this step.
Step 10: Isopentenyl phosphate <=> Isopentenyl diphosphate. ATP + Isopentenyl phosphate <=> ADP + Isopentenyl diphosphate (R10093, EC 2.7.4.26). Catalysed by isopentenyl phosphate kinase: Pogu_2299.
Step 11: Isopentenyl diphosphate <=> Dimethylallyl diphosphate (R01123, EC 5.3.3.2). Catalysed by isopentenyl-diphosphate Delta-isomerase: Pogu_2439.

## Reaction sequence 3
Step 1: Phosphoenolpyruvate + D-Erythrose 4-phosphate <=> 2-Dehydro-3-deoxy-D-arabino-heptonate 7-phosphate. Phosphoenolpyruvate + D-Erythrose 4-phosphate + H2O <=> 2-Dehydro-3-deoxy-D-arabino-heptonate 7-phosphate + Orthophosphate (R01826, EC 2.5.1.54). Catalysed by 3-deoxy-7-phosphoheptulonate synthase: Pogu_2780.
Step 2: 2-Dehydro-3-deoxy-D-arabino-heptonate 7-phosphate <=> 3-Dehydroquinate. 2-Dehydro-3-deoxy-D-arabino-heptonate 7-phosphate <=> 3-Dehydroquinate + Orthophosphate (R03083, EC 4.2.3.4). Catalysed by 3-dehydroquinate synthase: Pogu_2776.
Step 3: 3-Dehydroquinate <=> 3-Dehydroshikimate. 3-Dehydroquinate <=> 3-Dehydroshikimate + H2O (R03084, EC 4.2.1.10). Catalysed by 3-dehydroquinate dehydratase I: Pogu_0086.
Step 4: 3-Dehydroshikimate <=> Shikimate. Shikimate + NADP+ <=> 3-Dehydroshikimate + NADPH + H+ (R02413, EC 1.1.1.25). Catalysed by shikimate dehydrogenase: Pogu_2769.
Step 5: Shikimate <=> Shikimate 3-phosphate. ATP + Shikimate <=> ADP + Shikimate 3-phosphate (R02412, EC 2.7.1.71). Catalysed by shikimate kinase: Pogu_0082.
Step 6: Shikimate 3-phosphate <=> 5-O-(1-Carboxyvinyl)-3-phosphoshikimate. Phosphoenolpyruvate + Shikimate 3-phosphate <=> Orthophosphate + 5-O-(1-Carboxyvinyl)-3-phosphoshikimate (R03460, EC 2.5.1.19). Catalysed by 3-phosphoshikimate 1-carboxyvinyltransferase: Pogu_2775.
Step 7: 5-O-(1-Carboxyvinyl)-3-phosphoshikimate <=> Chorismate. 5-O-(1-Carboxyvinyl)-3-phosphoshikimate <=> Chorismate + Orthophosphate (R01714, EC 4.2.3.5). Catalysed by chorismate synthase: Pogu_2768.

## Reaction sequence 4
Step 1: Chorismate <=> Anthranilate. Chorismate + Ammonia <=> Anthranilate + Pyruvate + H2O (R00985, EC 4.1.3.27). Catalysed by anthranilate synthase component I: Pogu_0776, Pogu_1489; anthranilate synthase component II: Pogu_0775. Alternatively: Chorismate + L-Glutamine <=> Anthranilate + Pyruvate + L-Glutamate (R00986, EC 4.1.3.27). Catalysed by anthranilate synthase component I: Pogu_0776, Pogu_1489; anthranilate synthase component II: Pogu_0775.
Step 2: Anthranilate <=> N-(5-Phospho-D-ribosyl)anthranilate. N-(5-Phospho-D-ribosyl)anthranilate + Diphosphate <=> Anthranilate + 5-Phospho-alpha-D-ribose 1-diphosphate (R01073, EC 2.4.2.18). Catalysed by anthranilate phosphoribosyltransferase: Pogu_0777.
Step 3: N-(5-Phospho-D-ribosyl)anthranilate <=> 1-(2-Carboxyphenylamino)-1-deoxy-D-ribulose 5-phosphate (R03509, EC 5.3.1.24). Catalysed by phosphoribosylanthranilate isomerase: Pogu_0781; indole-3-glycerol phosphate synthase / phosphoribosylanthranilate isomerase: Pogu_2623.
Step 4: 1-(2-Carboxyphenylamino)-1-deoxy-D-ribulose 5-phosphate <=> Indoleglycerol phosphate. 1-(2-Carboxyphenylamino)-1-deoxy-D-ribulose 5-phosphate <=> Indoleglycerol phosphate + CO2 + H2O (R03508, EC 4.1.1.48). Catalysed by indole-3-glycerol phosphate synthase / phosphoribosylanthranilate isomerase: Pogu_2623.
Step 5: Indoleglycerol phosphate <=> L-Tryptophan. L-Serine + Indoleglycerol phosphate <=> L-Tryptophan + D-Glyceraldehyde 3-phosphate + H2O (R02722, EC 4.2.1.20). Catalysed by tryptophan synthase alpha chain: Pogu_0774; tryptophan synthase beta chain: Pogu_0778.

## Reaction sequence 5
Step 1: Acetyl-CoA + Oxaloacetate <=> Citrate. Citrate + CoA <=> Acetyl-CoA + H2O + Oxaloacetate (R00351, EC 2.3.3.1, 2.3.3.5). Catalysed by citrate synthase: Pogu_1250, Pogu_2629.
Step 2: Citrate <=> cis-Aconitate. Citrate <=> cis-Aconitate + H2O (R01325, EC 4.2.1.3). Catalysed by aconitate hydratase: Pogu_1732.
Step 3: cis-Aconitate <=> Isocitrate. Isocitrate <=> cis-Aconitate + H2O (R01900, EC 4.2.1.3). Catalysed by aconitate hydratase: Pogu_1732.
Step 4: Isocitrate <=> Glyoxylate. Isocitrate <=> Succinate + Glyoxylate (R00479, EC 4.1.3.1). Catalysed by isocitrate/methylisocitrate lyase: Pogu_1657.
Step 5: Acetyl-CoA + Glyoxylate <=> (S)-Malate. (S)-Malate + CoA <=> Acetyl-CoA + H2O + Glyoxylate (R00472, EC 2.3.3.9). Catalysed by malate synthase: Pogu_1860.
Step 6: (S)-Malate <=> Oxaloacetate. (S)-Malate + NAD+ <=> Oxaloacetate + NADH + H+ (R00342, EC 1.1.1.37). Catalysed by malate dehydrogenase: Pogu_0643.

## Reaction sequence 6
Step 1: L-Aspartate <=> 4-Phospho-L-aspartate. ATP + L-Aspartate <=> ADP + 4-Phospho-L-aspartate (R00480, EC 2.7.2.4). Catalysed by aspartate kinase: Pogu_1395.
Step 2: 4-Phospho-L-aspartate <=> L-Aspartate 4-semialdehyde. L-Aspartate 4-semialdehyde + Orthophosphate + NADP+ <=> 4-Phospho-L-aspartate + NADPH + H+ (R02291, EC 1.2.1.11). Catalysed by aspartate-semialdehyde dehydrogenase: Pogu_1396.
Step 3: L-Aspartate 4-semialdehyde <=> L-Homoserine. L-Homoserine + NAD+ <=> L-Aspartate 4-semialdehyde + NADH + H+ (R01773, EC 1.1.1.3). Catalysed by homoserine dehydrogenase: Pogu_1405. Alternatively: L-Homoserine + NADP+ <=> L-Aspartate 4-semialdehyde + NADPH + H+ (R01775, EC 1.1.1.3). Catalysed by homoserine dehydrogenase: Pogu_1405.
Step 4: L-Homoserine <=> O-Phospho-L-homoserine. ATP + L-Homoserine <=> ADP + O-Phospho-L-homoserine (R01771, EC 2.7.1.39). Catalysed by homoserine kinase: Pogu_1199.
Step 5: O-Phospho-L-homoserine <=> L-Threonine. O-Phospho-L-homoserine + H2O <=> L-Threonine + Orthophosphate (R01466, EC 4.2.3.1). Catalysed by threonine synthase: Pogu_1394.

## Reaction sequence 7
Step 1: 3-Methyl-2-oxobutanoic acid + Acetyl-CoA <=> alpha-Isopropylmalate. alpha-Isopropylmalate + CoA <=> Acetyl-CoA + 3-Methyl-2-oxobutanoic acid + H2O (R01213, EC 2.3.3.13). Catalysed by 2-isopropylmalate synthase: Pogu_0027, Pogu_0061, Pogu_0065.
Step 2: alpha-Isopropylmalate <=> (2R,3S)-3-Isopropylmalate. alpha-Isopropylmalate <=> 2-Isopropylmaleate + H2O (R03968, EC 4.2.1.33). Catalysed by 3-isopropylmalate/(R)-2-methylmalate dehydratase large subunit: Pogu_0067; 3-isopropylmalate/(R)-2-methylmalate dehydratase small subunit: Pogu_0062. Then: (2R,3S)-3-Isopropylmalate <=> 2-Isopropylmaleate + H2O (R04001, EC 4.2.1.33). Catalysed by 3-isopropylmalate/(R)-2-methylmalate dehydratase large subunit: Pogu_0067; 3-isopropylmalate/(R)-2-methylmalate dehydratase small subunit: Pogu_0062.
Step 3: (2R,3S)-3-Isopropylmalate => 4-Methyl-2-oxopentanoate. (2R,3S)-3-Isopropylmalate + NAD+ <=> (2S)-2-Isopropyl-3-oxosuccinate + NADH + H+ (R04426, EC 1.1.1.85). Catalysed by 3-isopropylmalate dehydrogenase: Pogu_0060. Then: 4-Methyl-2-oxopentanoate + CO2 <=> (2S)-2-Isopropyl-3-oxosuccinate (R01652). Non-enzymatic.

## Reaction sequence 8
Step 1: Dimethylallyl diphosphate + Isopentenyl diphosphate <=> Geranyl diphosphate. Dimethylallyl diphosphate + Isopentenyl diphosphate <=> Diphosphate + Geranyl diphosphate (R01658, EC 2.5.1.1). Catalysed by geranylgeranyl diphosphate synthase, type I: Pogu_2298.
Step 2: Geranyl diphosphate + Isopentenyl diphosphate <=> trans,trans-Farnesyl diphosphate. Geranyl diphosphate + Isopentenyl diphosphate <=> Diphosphate + trans,trans-Farnesyl diphosphate (R02003, EC 2.5.1.10). Catalysed by geranylgeranyl diphosphate synthase, type I: Pogu_2298.
Step 3: trans,trans-Farnesyl diphosphate + Isopentenyl diphosphate <=> Geranylgeranyl diphosphate. trans,trans-Farnesyl diphosphate + Isopentenyl diphosphate <=> Diphosphate + Geranylgeranyl diphosphate (R02061, EC 2.5.1.29). Catalysed by geranylgeranyl diphosphate synthase, type I: Pogu_2298.

## Reaction sequence 9 (genes listed for only part of it)
Step 1: 5-Phospho-alpha-D-ribose 1-diphosphate <=> 1-(5-Phospho-D-ribosyl)-ATP. 1-(5-Phospho-D-ribosyl)-ATP + Diphosphate <=> ATP + 5-Phospho-alpha-D-ribose 1-diphosphate (R01071, EC 2.4.2.17). Catalysed by ATP phosphoribosyltransferase: Pogu_2324.
Step 2: 1-(5-Phospho-D-ribosyl)-ATP <=> Phosphoribosyl-AMP. 1-(5-Phospho-D-ribosyl)-ATP + H2O <=> Phosphoribosyl-AMP + Diphosphate (R04035, EC 3.6.1.31). Catalysed by phosphoribosyl-ATP pyrophosphohydrolase: Pogu_2318.
Step 3: Phosphoribosyl-AMP <=> 5-(5-Phospho-D-ribosylaminoformimino)-1-(5-phosphoribosyl)-imidazole-4-carboxamide. Phosphoribosyl-AMP + H2O <=> 5-(5-Phospho-D-ribosylaminoformimino)-1-(5-phosphoribosyl)-imidazole-4-carboxamide (R04037, EC 3.5.4.19). Catalysed by phosphoribosyl-AMP cyclohydrolase: Pogu_2326.
Step 4: 5-(5-Phospho-D-ribosylaminoformimino)-1-(5-phosphoribosyl)-imidazole-4-carboxamide <=> N-(5'-Phospho-D-1'-ribulosylformimino)-5-amino-1-(5''-phospho-D-ribosyl)-4-imidazolecarboxamide (R04640, EC 5.3.1.16). Catalysed by phosphoribosylformimino-5-aminoimidazole carboxamide ribotide isomerase: Pogu_2313.
Step 5: N-(5'-Phospho-D-1'-ribulosylformimino)-5-amino-1-(5''-phospho-D-ribosyl)-4-imidazolecarboxamide <=> D-erythro-1-(Imidazol-4-yl)glycerol 3-phosphate. N-(5'-Phospho-D-1'-ribulosylformimino)-5-amino-1-(5''-phospho-D-ribosyl)-4-imidazolecarboxamide + L-Glutamine <=> D-erythro-1-(Imidazol-4-yl)glycerol 3-phosphate + 1-(5'-Phosphoribosyl)-5-amino-4-imidazolecarboxamide + L-Glutamate (R04558, EC 4.3.2.10). Catalysed by imidazole glycerol-phosphate synthase subunit HisF: Pogu_2316; imidazole glycerol-phosphate synthase subunit HisH: Pogu_2327.
Step 6: D-erythro-1-(Imidazol-4-yl)glycerol 3-phosphate <=> 3-(Imidazol-4-yl)-2-oxopropyl phosphate. D-erythro-1-(Imidazol-4-yl)glycerol 3-phosphate <=> 3-(Imidazol-4-yl)-2-oxopropyl phosphate + H2O (R03457, EC 4.2.1.19). Catalysed by imidazoleglycerol-phosphate dehydratase: Pogu_2314.
Step 7: 3-(Imidazol-4-yl)-2-oxopropyl phosphate <=> L-Histidinol phosphate. L-Histidinol phosphate + 2-Oxoglutarate <=> 3-(Imidazol-4-yl)-2-oxopropyl phosphate + L-Glutamate (R03243, EC 2.6.1.9). Catalysed by histidinol-phosphate aminotransferase: Pogu_2325, Pogu_2365.
Step 8: L-Histidinol phosphate <=> L-Histidinol. Reaction R03013. No gene is listed for this step.
Step 9: L-Histidinol <=> L-Histidinal. L-Histidinol + NAD+ <=> L-Histidinal + NADH + H+ (R03012, EC 1.1.1.23). Catalysed by histidinol dehydrogenase: Pogu_2317.
Step 10: L-Histidinal <=> L-Histidine. L-Histidinal + H2O + NAD+ <=> L-Histidine + NADH + H+ (R01163, EC 1.1.1.23). Catalysed by histidinol dehydrogenase: Pogu_2317.

## Reaction sequence 10 (genes listed for only part of it)
Step 1: L-Glutamyl-tRNA(Glu) <=> (S)-4-Amino-5-oxopentanoate. L-Glutamyl-tRNA(Glu) + NADPH + H+ <=> (S)-4-Amino-5-oxopentanoate + tRNA(Glu) + NADP+ (R04109, EC 1.2.1.70). Catalysed by glutamyl-tRNA reductase: Pogu_1440, Pogu_2601.
Step 2: (S)-4-Amino-5-oxopentanoate <=> 5-Aminolevulinate. 5-Aminolevulinate <=> (S)-4-Amino-5-oxopentanoate (R02272, EC 5.4.3.8). Catalysed by glutamate-1-semialdehyde 2,1-aminomutase: Pogu_2608.
Step 3: 5-Aminolevulinate <=> Porphobilinogen. 2 5-Aminolevulinate <=> Porphobilinogen + 2 H2O (R00036, EC 4.2.1.24). Catalysed by porphobilinogen synthase: Pogu_2614.
Step 4: Porphobilinogen <=> Hydroxymethylbilane. 4 Porphobilinogen + H2O <=> Hydroxymethylbilane + 4 Ammonia (R00084, EC 2.5.1.61). Catalysed by hydroxymethylbilane synthase: Pogu_2618.
Step 5: Hydroxymethylbilane <=> Uroporphyrinogen III. Hydroxymethylbilane <=> Uroporphyrinogen III + H2O (R03165, EC 4.2.1.75). Catalysed by uroporphyrinogen-III synthase: Pogu_1024, Pogu_1025, Pogu_2611.
Step 6: Uroporphyrinogen III <=> Precorrin 2. 2 S-Adenosyl-L-methionine + Uroporphyrinogen III <=> 2 S-Adenosyl-L-homocysteine + Precorrin 2 (R03194, EC 2.1.1.107). Catalysed by uroporphyrin-III C-methyltransferase: Pogu_1017, Pogu_2610.
Step 7: Precorrin 2 <=> Sirohydrochlorin. Precorrin 2 + NAD+ <=> Sirohydrochlorin + NADH + H+ (R03947, EC 1.3.1.76). Catalysed by precorrin-2 dehydrogenase: Pogu_2613.
Step 8: Sirohydrochlorin <=> Siroheme. Reaction R02864. No gene is listed for this step.

## Reaction sequence 11 (genes listed for only part of it)
Step 1: Ammonia <=> L-Glutamine. ATP + L-Glutamate + Ammonia <=> ADP + Orthophosphate + L-Glutamine (R00253, EC 6.3.1.2). Catalysed by glutamine synthetase: Pogu_1175.
Step 2: L-Glutamine <=> Carbamoyl phosphate. 2 ATP + L-Glutamine + HCO3- + H2O <=> 2 ADP + Orthophosphate + L-Glutamate + Carbamoyl phosphate (R00575, EC 6.3.5.5). Catalysed by carbamoyl-phosphate synthase large subunit: Pogu_2340; carbamoyl-phosphate synthase small subunit: Pogu_2341.
Step 3: Carbamoyl phosphate <=> L-Citrulline. Carbamoyl phosphate + L-Ornithine <=> Orthophosphate + L-Citrulline (R01398, EC 2.1.3.3). Catalysed by ornithine carbamoyltransferase: Pogu_0066.
Step 4: L-Citrulline <=> N-(L-Arginino)succinate. ATP + L-Citrulline + L-Aspartate <=> AMP + Diphosphate + N-(L-Arginino)succinate (R01954, EC 6.3.4.5). Catalysed by argininosuccinate synthase: Pogu_1374.
Step 5: N-(L-Arginino)succinate <=> L-Arginine. N-(L-Arginino)succinate <=> Fumarate + L-Arginine (R01086, EC 4.3.2.1). Catalysed by argininosuccinate lyase: Pogu_1372.
Step 6: L-Arginine <=> CO2 + Ammonia. Reaction R13308. No gene is listed for this step.

## Reaction sequence 12 (genes listed for only part of it)
Step 1: L-Valine <=> 3-Methyl-2-oxobutanoic acid. Reaction R01214 (Pogu_0413), as in step 5 of reaction sequence 1.
Step 2: 3-Methyl-2-oxobutanoic acid <=> 2-Dehydropantoate. 5,10-Methylenetetrahydrofolate + 3-Methyl-2-oxobutanoic acid + H2O <=> Tetrahydrofolate + 2-Dehydropantoate (R01226, EC 2.1.2.11). Catalysed by 3-methyl-2-oxobutanoate hydroxymethyltransferase: Pogu_0118.
Step 3: 2-Dehydropantoate <=> (R)-Pantoate. (R)-Pantoate + NADP+ <=> 2-Dehydropantoate + NADPH + H+ (R02472, EC 1.1.1.169). Catalysed by 2-dehydropantoate 2-reductase: Pogu_0119.
Step 4: New starting compound: L-Aspartate <=> beta-Alanine. L-Aspartate <=> beta-Alanine + CO2 (R00489, EC 4.1.1.11). Catalysed by aspartate 1-decarboxylase: Pogu_1998.
Step 5: (R)-Pantoate + beta-Alanine <=> Pantothenate. Reaction R02473. No gene is listed for this step.

## Reaction sequence 13 (genes listed for only part of it)
Step 1: Lycopene <=> Dihydroisopentenyldehydrorhodopin. Dimethylallyl diphosphate + Lycopene + H2O <=> Dihydroisopentenyldehydrorhodopin + Diphosphate (R12285, EC 2.5.1.150). Catalysed by lycopene elongase/hydratase (dihydrobisanhydrobacterioruberin-forming): Pogu_1956.
Step 2: Dihydroisopentenyldehydrorhodopin <=> Isopentenyldehydrorhodopin. Dihydroisopentenyldehydrorhodopin + Acceptor <=> Isopentenyldehydrorhodopin + Reduced acceptor (R12708, EC 1.3.99.37). Catalysed by 1-hydroxy-2-isopentenylcarotenoid 3,4-desaturase: Pogu_1958.
Step 3: Isopentenyldehydrorhodopin <=> Dihydrobisanhydrobacterioruberin. Dimethylallyl diphosphate + Isopentenyldehydrorhodopin + H2O <=> Dihydrobisanhydrobacterioruberin + Diphosphate (R12286, EC 2.5.1.150). Catalysed by lycopene elongase/hydratase (dihydrobisanhydrobacterioruberin-forming): Pogu_1956.
Step 4: Dihydrobisanhydrobacterioruberin <=> Bisanhydrobacterioruberin. Dihydrobisanhydrobacterioruberin + Acceptor <=> Bisanhydrobacterioruberin + Reduced acceptor (R12709, EC 1.3.99.37). Catalysed by 1-hydroxy-2-isopentenylcarotenoid 3,4-desaturase: Pogu_1958.
Step 5: Bisanhydrobacterioruberin <=> Monoanhydrobacterioruberin. Reaction R12712. No gene is listed for this step.
Step 6: Monoanhydrobacterioruberin <=> Bacterioruberin. Reaction R12711. No gene is listed for this step.

## Reaction sequence 14 (genes listed for only part of it)
Step 1: Siroheme <=> 12,18-Didecarboxysiroheme. Reaction R12000. No gene is listed for this step.
Step 2: 12,18-Didecarboxysiroheme <=> Fe-coproporphyrin III (R12001). Catalysed by Fe-coproporphyrin III synthase: Pogu_2619.
Step 3: Fe-coproporphyrin III <=> Heme. Fe-coproporphyrin III + 2 S-Adenosyl-L-methionine <=> Heme + 2 CO2 + 2 5'-Deoxyadenosine + 2 L-Methionine (R12002, EC 1.3.98.6). Catalysed by AdoMet-dependent heme synthase: Pogu_2607.

## Further reactions
3-Oxo-OPC8-CoA <=> OPC6-CoA. OPC6-CoA + Acetyl-CoA <=> CoA + 3-Oxo-OPC8-CoA (R07891, EC 2.3.1.16). Catalysed by acetyl-CoA acyltransferase: Pogu_1207, Pogu_2674.
3-Oxo-OPC6-CoA <=> OPC4-CoA. OPC4-CoA + Acetyl-CoA <=> CoA + 3-Oxo-OPC6-CoA (R07895, EC 2.3.1.16). Catalysed by acetyl-CoA acyltransferase: Pogu_1207, Pogu_2674.
3-Oxo-OPC4-CoA <=> (+)-7-Isojasmonic acid CoA. (+)-7-Isojasmonic acid CoA + Acetyl-CoA <=> CoA + 3-Oxo-OPC4-CoA (R07899, EC 2.3.1.16). Catalysed by acetyl-CoA acyltransferase: Pogu_1207, Pogu_2674.
Geranylgeranyl diphosphate <=> Prephytoene diphosphate. 2 Geranylgeranyl diphosphate <=> Diphosphate + Prephytoene diphosphate (R02065, EC 2.5.1.32). Catalysed by 15-cis-phytoene synthase: Pogu_1957.
Prephytoene diphosphate <=> 15-cis-Phytoene. Prephytoene diphosphate <=> Diphosphate + 15-cis-Phytoene (R04218, EC 2.5.1.32). Catalysed by 15-cis-phytoene synthase: Pogu_1957.
L-Glutamate <=> L-Glutamyl-tRNA(Glu). tRNA(Glu) + L-Glutamate + ATP <=> L-Glutamyl-tRNA(Glu) + Diphosphate + AMP (R05578, EC 6.1.1.17). Catalysed by glutamyl-tRNA synthetase: Pogu_0876.
2-Phosphoglycolate <=> Glycolate. 2-Phosphoglycolate + H2O <=> Glycolate + Orthophosphate (R01334, EC 3.1.3.18). Catalysed by phosphoglycolate phosphatase: Pogu_1791; phosphoglycolate phosphatase: Pogu_0157.
Glycolate + Oxygen <=> Glyoxylate + Hydrogen peroxide (R00475, EC 1.1.3.15). Catalysed by glycolate dehydrogenase FAD-linked subunit: Pogu_0035, Pogu_1858; glycolate dehydrogenase FAD-binding subunit: Pogu_1857; glycolate dehydrogenase iron-sulfur subunit: Pogu_1856.
Glyoxylate + L-Glutamate <=> 2-Oxoglutarate + Glycine. Glycine + 2-Oxoglutarate <=> Glyoxylate + L-Glutamate (R00372, EC 2.6.1.44, 2.6.1.-). Catalysed by alanine-glyoxylate transaminase / serine-glyoxylate transaminase / serine-pyruvate transaminase: Pogu_0260; 2-aminoadipate transaminase: Pogu_0682, Pogu_2337.
Glycine <=> L-Serine. 5,10-Methylenetetrahydrofolate + Glycine + H2O <=> Tetrahydrofolate + L-Serine (R00945, EC 2.1.2.1). Catalysed by glycine hydroxymethyltransferase: Pogu_2442.
L-Serine + Glyoxylate <=> Hydroxypyruvate + Glycine (R00588, EC 2.6.1.45). Catalysed by alanine-glyoxylate transaminase / serine-glyoxylate transaminase / serine-pyruvate transaminase: Pogu_0260.
Glycine <=> Ammonia. Glycine + Tetrahydrofolate + NAD+ <=> 5,10-Methylenetetrahydrofolate + Ammonia + CO2 + NADH + H+ (R01221, EC 1.4.1.27). Catalysed by dihydrolipoyl dehydrogenase: Pogu_1069.
D-Ribulose 5-phosphate <=> L-3,4-Dihydroxybutan-2-one 4-phosphate. D-Ribulose 5-phosphate <=> L-3,4-Dihydroxybutan-2-one 4-phosphate + Formate (R07281, EC 4.1.99.12). Catalysed by 3,4-dihydroxy 2-butanone 4-phosphate synthase: Pogu_0861.
5-Amino-6-(1-D-ribitylamino)uracil + L-3,4-Dihydroxybutan-2-one 4-phosphate <=> 6,7-Dimethyl-8-(D-ribityl)lumazine. 5-Amino-6-(1-D-ribitylamino)uracil + L-3,4-Dihydroxybutan-2-one 4-phosphate <=> 6,7-Dimethyl-8-(D-ribityl)lumazine + 2 H2O + Orthophosphate (R04457, EC 2.5.1.78). Catalysed by 6,7-dimethyl-8-ribityllumazine synthase: Pogu_0414.
6,7-Dimethyl-8-(D-ribityl)lumazine <=> Riboflavin. 2 6,7-Dimethyl-8-(D-ribityl)lumazine <=> Riboflavin + 5-Amino-6-(1-D-ribitylamino)uracil (R00066, EC 2.5.1.9). Catalysed by riboflavin synthase: Pogu_0041.
FMN <=> FAD. ATP + FMN <=> Diphosphate + FAD (R00161, EC 2.7.7.2). Catalysed by FAD synthetase: Pogu_2528.
Demethylmenaquinol <=> Menaquinol. Demethylmenaquinol + S-Adenosyl-L-methionine <=> Menaquinol + S-Adenosyl-L-homocysteine (R09736, EC 2.1.1.163). Catalysed by demethylmenaquinone methyltransferase / 2-methoxy-6-polyprenyl-1,4-benzoquinol methylase: Pogu_0665.
4-Hydroxybenzoate + all-trans-Polyprenyl diphosphate <=> 4-Hydroxy-3-polyprenylbenzoate. all-trans-Polyprenyl diphosphate + 4-Hydroxybenzoate <=> 4-Hydroxy-3-polyprenylbenzoate + Diphosphate (R05000, EC 2.5.1.39). Catalysed by 4-hydroxybenzoate polyprenyltransferase: Pogu_0640.
4-Hydroxy-3-polyprenylbenzoate <=> 2-Polyprenylphenol. 2-Polyprenylphenol + CO2 <=> 4-Hydroxy-3-polyprenylbenzoate (R04985, EC 4.1.1.98). Catalysed by 4-hydroxy-3-polyprenylbenzoate decarboxylase: Pogu_1642; flavin prenyltransferase: Pogu_1742.
2-Methoxy-6-all-trans-polyprenyl-1,4-benzoquinol <=> 5-Methoxy-2-methyl-3-(all-trans-polyprenyl)benzene-1,4-diol. S-Adenosyl-L-methionine + 2-Methoxy-6-all-trans-polyprenyl-1,4-benzoquinol <=> S-Adenosyl-L-homocysteine + 5-Methoxy-2-methyl-3-(all-trans-polyprenyl)benzene-1,4-diol (R09737, EC 2.1.1.201). Catalysed by demethylmenaquinone methyltransferase / 2-methoxy-6-polyprenyl-1,4-benzoquinol methylase: Pogu_0665.
D-Fructose 6-phosphate <=> D-Mannose 6-phosphate. D-Mannose 6-phosphate <=> D-Fructose 6-phosphate (R00772, EC 5.3.1.8). Catalysed by glucose/mannose-6-phosphate isomerase: Pogu_2757.
D-Mannose 6-phosphate <=> D-Mannose 1-phosphate (R01818, EC 5.4.2.8). Catalysed by phosphomannomutase: Pogu_2466.
D-Mannose 1-phosphate <=> GDP-mannose. GTP + D-Mannose 1-phosphate <=> Diphosphate + GDP-mannose (R00885, EC 2.7.7.13). Catalysed by mannose-1-phosphate guanylyltransferase: Pogu_0543, Pogu_2409.
Indoleglycerol phosphate <=> Indole. Indoleglycerol phosphate <=> Indole + D-Glyceraldehyde 3-phosphate (R02340, EC 4.2.1.20). Catalysed by tryptophan synthase alpha chain: Pogu_0774; tryptophan synthase beta chain: Pogu_0778.
L-Methionine <=> S-Adenosyl-L-methionine. Orthophosphate + Diphosphate + S-Adenosyl-L-methionine <=> ATP + L-Methionine + H2O (R00177, EC 2.5.1.6). Catalysed by S-adenosylmethionine synthetase: Pogu_2532.

The pathway described above: Biosynthesis of secondary metabolites - Pyrobaculum oguniense
KEGG pathway pog01110
Class: Pathway map
